One subsystem of 1260222.3 (emmamglass/PATHGENN), a genome-scale metabolic model of Chlamydia trachomatis IU824: 3 reactions and 5 genes.
The model file names no subsystems; reactions are grouped by the subsystem or pathway that their identifiers have in BiGG, VMH, KEGG or MetaCyc, so a group may be only a fragment of its pathway.
Gene identifiers with a prefix, such as lagg:B0E33_10030, appear to be sequence matches in KEGG and can belong to other species.

1. Acylamide aminohydrolase, EC 3.5.1.4
   Benzamide + H2O → Benzoate + NH3  (cytosol)
   Genes: lagg:B0E33_10030 or vei:Veis_0353

2. 4-Hydroxybenzoate Carboxy-Lyase (Phenol-Forming), EC 4.1.1.61
   4-Hydroxybenzoate + H+ → Phenol + CO2  (cytosol)
   Genes: ctr:CT_220 or ctr:CT_085

3. vanillate:oxygen oxidoreductase (demethylating), EC 1.14.13.82
   Vanillate + NADH + O2 + H+ → Formaldehyde + Protocatechuate + H2O + NAD  (cytosol)
   Genes: mme:Marme_1173

Genes: lagg:B0E33_10030, vei:Veis_0353, ctr:CT_220, ctr:CT_085, mme:Marme_1173

Subsystem: Aminobenzoate degradation